One subsystem of Published model iYO844, a genome-scale metabolic model of an organism that the file does not name: 1 reaction and 1 gene.
The model file names no subsystems; reactions are grouped by the subsystem or pathway that their identifiers have in BiGG, VMH, KEGG or MetaCyc, so a group may be only a fragment of its pathway.

- 2mecdp + nadh -> h2mb4p + h2o + nad in the cytoplasm. 2C-methyl-D-erythritol 2,4 cyclodiphosphate dehydratase, encoded by BG11671.

Subsystem: Polyprenyl Metabolism